A KEGG organism pathway
Organism: Pedobacter sp. FW305-3-2-15-E-R2A2 (Prokaryotes > Bacteria > Bacteroidota > Pedobacter)
Genes are placed on KEGG's reference pathway by orthology. The organism may not use every step.
Only part of this genome's gene assignments is listed here.

Reactions:
  L-Tyrosine <=> 3-(4-Hydroxyphenyl)pyruvate. L-Tyrosine + 2-Oxoglutarate <=> 3-(4-Hydroxyphenyl)pyruvate + L-Glutamate (R00734, EC 2.6.1.9). Catalysed by histidinol-phosphate aminotransferase: hisC (AAFF35_04405).

The pathway described above: Tyrosine metabolism - Pedobacter sp. FW305-3-2-15-E-R2A2
KEGG pathway pedf00350
Class: Metabolism > Amino acid metabolism
